One subsystem of Gut microbiome atlas model msp_0123, a genome-scale metabolic model of Prevotella sp. CAG:520 (metagenomic species pangenome msp_0123): 7 reactions.
The model file names no subsystems; reactions are grouped by the subsystem or pathway that their identifiers have in BiGG, VMH, KEGG or MetaCyc, so a group may be only a fragment of its pathway.

1. ATP:pyruvate,orthophosphate phosphotransferase, EC 2.7.9.1
   PPi + AMP + Phosphoenolpyruvate -> ATP + Phosphate + Pyruvate + H+  (cytosol)

2. Acetyl-CoA:formate C-acetyltransferase, EC 2.3.1.54
   CoA + Pyruvate -> Acetyl-CoA + Formate  (cytosol)

3. (S)-Malate:NADP+ oxidoreductase(oxaloacetate-decarboxylating), EC 1.1.1.38, 1.1.1.39, 1.1.1.40, 4.1.1.3
   NAD + L-Malate <-> NADH + CO2 + Pyruvate  (cytosol)

4. (S)-Malate:NADP+ oxidoreductase(oxaloacetate-decarboxylating), EC 1.1.1.38, 1.1.1.39, 1.1.1.40, 4.1.1.3
   NADP + L-Malate <-> NADPH + CO2 + Pyruvate  (cytosol)

5. S-(2-Hydroxyacyl)glutathione hydrolase, EC 3.1.2.6
   H2O + (R)-S-Lactoylglutathione -> GSH + H+ + D-Lactate  (cytosol)

6. NTP:pyruvate O2-phosphotransferase, EC 2.7.1.40
   Phosphoenolpyruvate + NDP -> Pyruvate + NTP  (cytosol)

7. (R)-S-Lactoylglutathione methylglyoxal-lyase (isomerizing), EC 4.4.1.5
   (R)-S-Lactoylglutathione -> GSH + 2-Oxopropanal  (cytosol)

Subsystem: Pyruvate metabolism